A KEGG organism pathway
Organism: Labrenzia sp. PHM005 (Prokaryotes > Bacteria > Alphaproteobacteria > Labrenzia)
Projected from a reference pathway through KEGG orthologs, so not all of it need apply to this organism.

Reactions:
- di-trans,poly-cis-Undecaprenyl diphosphate => di-trans,poly-cis-Undecaprenyl phosphate. di-trans,poly-cis-Undecaprenyl diphosphate + H2O <=> di-trans,poly-cis-Undecaprenyl phosphate + Orthophosphate (R05627, EC 3.6.1.27). Catalysed by undecaprenyl-diphosphatase: FJ695_01150.
- N-Acetyl-alpha-D-glucosaminyl-diphospho-ditrans,octacis-undecaprenol + UDP-N-acetyl-D-mannosamine => N-Acetyl-beta-D-mannosaminyl-(1->4)-N-acetyl-alpha-D-glucosaminyl-diphospho-ditrans,octacis-undecaprenol. UDP-N-acetyl-D-mannosamine + N-Acetyl-alpha-D-glucosaminyl-diphospho-ditrans,octacis-undecaprenol <=> N-Acetyl-beta-D-mannosaminyl-(1->4)-N-acetyl-alpha-D-glucosaminyl-diphospho-ditrans,octacis-undecaprenol + UDP (R06129, EC 2.4.1.187). Catalysed by N-acetylglucosaminyldiphosphoundecaprenol N-acetyl-beta-D-mannosaminyltransferase: FJ695_09760, FJ695_02475, FJ695_11025.
- UDP-D-glucose + 1,2-Diacyl-sn-glycerol => alpha-Glc-DAG. UDP-D-glucose + 1,2-Diacyl-sn-glycerol <=> UDP + alpha-Glc-DAG (R12902, EC 2.4.1.337). Catalysed by 1,2-diacylglycerol 3-alpha-glucosyltransferase: FJ695_09780.

This pathway is Teichoic acid biosynthesis - Labrenzia sp. PHM005.
KEGG pathway labp00552
Class: Metabolism > Glycan biosynthesis and metabolism
